Sphingolipid metabolism in Streptococcus infantis X
Subsystem of AGORA2 Streptococcus infantis X, a genome-scale metabolic model of Streptococcus infantis X, version 2.01. It holds 5 reactions and 5 genes.

reaction | equation | compartment | EC | gene rule | PMID
AGAGGCERH: N-Acetyl-D-galactosaminyl-(N-acetylneuraminyl)-D-galactosyl-D-glucosylceramide Hydrolase | N-Acetyl-D-galactosaminyl-1,4-beta-N-acetylneuraminyl-2,3-alpha-D- galactosyl-1,4-beta-D-glucosylceramide + H2O <=> N-acetylneuraminate + GA2 | cytosol | - | HMPREF1124_RS09935 | -
DGALGCH: (N-Acetylneuraminyl)-D-galactosyl-D-glucosylceramide hydrolase | beta-D-Galactosyl-1,4-beta-D-glucosylceramide + N-acetylneuraminate <=> alpha-N-acetylneuraminosyl-(2->3)-beta-D-galactosyl-(1->4)-beta-D-glucosylceramide(1-) + H2O | cytosol | - | HMPREF1124_RS09935 | -
BGBGCGH: beta-D-Galactosyl-1,4-beta-D-glucosylceramide galactohydrolase | beta-D-Galactosyl-1,4-beta-D-glucosylceramide + H2O <=> D-Galactose + D-glucosyl-N-acylsphingosine | cytosol | - | WP_006152503.1 or WP_006153054.1 or HMPREF1124_RS08035 or HMPREF1124_RS09425 | -
BGSLGCGH: beta-D-Galactosyl-1,4-beta-D-glucosylceramide galactohydrolase | beta-D-Galactosyl-1,4-beta-D-glucosylceramide + H2O <=> beta D-Galactose + D-glucosyl-N-acylsphingosine | cytosol | - | WP_006152503.1 or WP_006153054.1 or HMPREF1124_RS08035 or HMPREF1124_RS09425 | -
NEU21: Sialidase, Cytosol (Neu2) | N-acetylneuraminosyl-D-galactosyl-N-acetyl-D-galactosaminyl-(N-acetylneuraminosyl)-D-galactosyl-D-glucosylceramide dianion + H2O => N-acetylneuraminate + ganglioside GM1 | cytosol | - | HMPREF1124_RS09935 | -